Gut microbiome atlas model msp_0562: Arginine and proline metabolism
Organism: Enorma massiliensis (metagenomic species pangenome msp_0562)
17 reactions.
The model file names no subsystems; reactions are grouped by the subsystem or pathway that their identifiers have in BiGG, VMH, KEGG or MetaCyc, so a group may be only a fragment of its pathway.

1. L-Arginine iminohydrolase, EC 3.5.3.6
   H2O + L-Arginine -> NH3 + Citrulline  (cytosol)

2. L-Proline:NAD+ 5-oxidoreductase, EC 1.5.1.2
   NAD + L-Proline <-> NADH + H+ + 1-Pyrroline-5-carboxylate  (cytosol)

3. L-Proline:NADP+ 5-oxidoreductase, EC 1.5.1.2
   NADP + L-Proline <-> NADPH + H+ + 1-Pyrroline-5-carboxylate  (cytosol)

4. Agmatine iminohydrolase, EC 3.5.3.12
   H2O + Agmatine -> NH3 + N-Carbamoylputrescine  (cytosol)

5. N2-Acetyl-L-ornithine:2-oxoglutarate aminotransferase, EC 2.6.1.11
   2-Oxoglutarate + N-Acetylornithine <-> L-Glutamate + 2-Acetamido-5-oxopentanoate  (cytosol)

6. ATP:L-glutamate 5-phosphotransferase, EC 2.7.2.11
   ATP + L-Glutamate + H+ <-> ADP + L-Glutamyl 5-phosphate  (cytosol)

7. L-Glutamate-5-semialdehyde:NADP+ 5-oxidoreductase (phosphorylationg), EC 1.2.1.41
   NADP + Phosphate + L-Glutamate5-semialdehyde <-> NADPH + L-Glutamyl 5-phosphate  (cytosol)

8. Acetyl-CoA:L-glutamate N-acetyltransferase, EC 2.3.1.1
   Acetyl-CoA + L-Glutamate -> CoA + H+ + N-Acetyl-L-glutamate  (cytosol)

9. N2-Acetyl-L-ornithine:L-glutamate N-acetyltransferase, EC 2.3.1.35
   L-Glutamate + N-Acetylornithine <-> Ornithine + N-Acetyl-L-glutamate  (cytosol)

10. L-Ornithine carboxy-lyase, EC 4.1.1.17
   Ornithine + H+ -> CO2 + Putrescine  (cytosol)

11. Acetyl-CoA:alkane-alpha,omega-diamine N-acetyltransferase, EC 2.3.1.57
   Acetyl-CoA + Putrescine -> CoA + H+ + N-Acetylputrescine  (cytosol)

12. putrescine:pyruvate aminotransferase, EC 2.6.1.-
   Pyruvate + Putrescine <-> L-Alanine + 4-Aminobutanal  (cytosol)

13. Carbamoyl-phosphate:L-ornithine carbamoyltransferase, EC 2.1.3.3
   Ornithine + Carbamoylphosphate -> Phosphate + 2 H+ + Citrulline  (cytosol)

14. ATP:N-acetyl-L-glutamate 5-phosphotransferase, EC 2.7.2.8
   ATP + H+ + N-Acetyl-L-glutamate <-> ADP + n-acetylglutamyl-phosphate  (cytosol)

15. N-Acetyl-L-glutamate-5-semialdehyde:NADP+ 5-oxidoreductase, EC 1.2.1.38
   NADP + Phosphate + 2-Acetamido-5-oxopentanoate <-> NADPH + n-acetylglutamyl-phosphate  (cytosol)

16. trans-4-Hydroxy-L-proline:NAD+ 5-oxidoreductase, EC 1.5.1.2, 1.5.1.12
   NAD + trans-4-Hydroxy-L-proline <-> NADH + H+ + 3-Hydroxy-L-1-pyrroline-5-carboxylate  (cytosol)

17. trans-4-Hydroxy-L-proline:NADP+ 5-oxidoreductase, EC 1.5.1.2, 1.5.1.12
   NADP + trans-4-Hydroxy-L-proline <-> NADPH + H+ + 3-Hydroxy-L-1-pyrroline-5-carboxylate  (cytosol)